Histidine metabolism in Cronobacter sakazakii ATCC BAA-894
Subsystem of AGORA 1.03 Cronobacter sakazakii ATCC BAA-894, a genome-scale metabolic model of Cronobacter sakazakii ATCC BAA-894. It holds 14 reactions and 13 genes.

1. ATP phosphoribosyltransferase, EC 2.4.2.17
   ATP + 5-Phospho-alpha-D-ribose 1-diphosphate => Diphosphate + 1-(5-Phosphoribosyl)-ATP  (cytosol)
   Genes: 290339.8.peg.1059 or 290339.8.peg.1064

2. phosphoribosyl-ATP pyrophosphatase, EC 3.6.1.31
   H2O + 1-(5-Phosphoribosyl)-ATP => H+ + Diphosphate + 1-(5-Phosphoribosyl)-AMP  (cytosol)
   Genes: g.683.peg.286 and g.683.peg.286

3. phosphoribosyl-AMP cyclohydrolase, EC 3.5.4.19
   H2O + 1-(5-Phosphoribosyl)-AMP => 1-(5-Phosphoribosyl)-5-[(5-phosphoribosylamino)methylideneamino]imidazole-4-carboxamide  (cytosol)
   Genes: g.683.peg.286 and g.683.peg.286

4. 1-(5-phosphoribosyl)-5-[(5-phosphoribosylamino)methylideneamino)imidazole-4-carboxamide isomerase, EC 5.3.1.16
   1-(5-Phosphoribosyl)-5-[(5-phosphoribosylamino)methylideneamino]imidazole-4-carboxamide <=> 5-[(5-phospho-1-deoxyribulos-1-ylamino)methylideneamino]-1-(5-phosphoribosyl)imidazole-4-carboxamide  (cytosol)
   Genes: g.683.peg.531

5. Imidazole-glycerol-3-phosphate synthase, EC 2.4.2.-, 4.1.3.-, 4.3.2.
   L-glutamine + 5-[(5-phospho-1-deoxyribulos-1-ylamino)methylideneamino]-1-(5-phosphoribosyl)imidazole-4-carboxamide => 5-Amino-1-(5-Phospho-D-ribosyl)imidazole-4-carboxamide + D-erythro-1-(Imidazol-4-yl)glycerol 3-phosphate + L-glutamate(1-) + H+  (cytosol)
   Genes: 290339.8.peg.1060

6. imidazoleglycerol-phosphate dehydratase, EC 4.2.1.19
   D-erythro-1-(Imidazol-4-yl)glycerol 3-phosphate => H2O + 3-(Imidazol-4-yl)-2-oxopropyl phosphate  (cytosol)
   Genes: 290339.8.peg.1061

7. Histidinol-phosphate aminotransferase (EC 2.6.1.9)
   2-Oxoglutarate + L-Histidinol phosphate <=> L-glutamate(1-) + 3-(Imidazol-4-yl)-2-oxopropyl phosphate  (cytosol)
   Genes: 290339.8.peg.1062

8. formimidoylglutamase, EC 3.5.3.8
   N-Formimidoyl-L-glutamate + H2O + H+ => Formamide + L-glutamate(1-)  (cytosol)
   Genes: g.683.peg.2369

9. histidinol-phosphatase, EC 3.1.3.15
   H2O + L-Histidinol phosphate => L-Histidinol + phosphate  (cytosol)
   Genes: 290339.8.peg.1061

10. histidinol dehydrogenase, EC 1.1.1.23
   H2O + L-Histidinol + 2 NAD+ => 3 H+ + L-histidine + 2 NADH  (cytosol)
   Genes: 290339.8.peg.1057 or 290339.8.peg.1063

11. Histidine Decarboxylase, EC 4.1.1.22, 4.1.1.28
   H+ + L-histidine => CO2 + histamium  (cytosol)
   Genes: g.683.peg.2263

12. L-histidinol:NAD+ oxidoreductase
   L-Histidinol + NAD+ <=> H+ + L-Histidinal + NADH  (cytosol)
   Genes: g.683.peg.165 or g.683.peg.165

13. L-histidinal:NAD+ oxidoreductase
   H2O + L-Histidinal + NAD+ => 2 H+ + L-histidine + NADH  (cytosol)
   Genes: g.683.peg.165 or g.683.peg.165

14. Imidazole Acetaldeyde Dehydrogenase, EC 1.2.1.3
   H2O + imidazole-4-acetaldehyde + NAD+ => 2 H+ + imidazol-4-ylacetate + NADH  (cytosol)
   Genes: g.683.peg.246